One subsystem of AGORA2 Salmonella enterica subsp enterica serovar Senftenberg str SS209, a genome-scale metabolic model of Salmonella enterica subsp enterica serovar Senftenberg str SS209, version 2.01: 3 reactions and 9 genes.

reaction | equation | compartment | EC | gene rule | PMID
Superoxide Dismutase | 2 proton + 2 superoxide → Hydrogen peroxide + O2 | cytosol | 1.15.1.1 | SS209_RS18990 or (SS209_RS09570 or WP_000007299.1) or SS209_RS05155 or WP_000122632.1 | -
hydrogen peroxide reductase (thioredoxin) | Hydrogen peroxide + Reduced thioredoxin → 2 Water + Oxidized thioredoxin | cytosol | 1.11.1.7 | SS209_RS07515 | -
Hydrogen-Peroxide:Hydrogen-Peroxide Oxidoreductase Ec:1.11.1.6 | 2 Hydrogen peroxide → 2 Water + O2 | cytosol | 1.11.1.6 | (WP_000019116.1 or SS209_RS07095 or SS209_RS16605) or (SS209_RS16605 or SS209_RS07095 or WP_000019116.1) | -

Subsystem: ROS detoxification